AGORA2 Adlercreutzia equolifaciens DSM 19450: Pentose phosphate pathway
Organism: Adlercreutzia equolifaciens DSM 19450
6 reactions and 6 genes.

1. Phosphoribosylpyrophosphate Synthetase, EC 2.7.6.1
   ATP + alpha-D-Ribose 5-phosphate <=> AMP + H+ + 5-Phospho-alpha-D-ribose 1-diphosphate  (cytosol)
   Genes: g.210980.CDS.1721

2. Ribose-5-Phosphate Isomerase, EC 5.3.1.6
   alpha-D-Ribose 5-phosphate <=> D-ribulose 5-phosphate(2-)  (cytosol)
   Genes: g.210980.CDS.572

3. Ribulose 5-Phosphate 3-Epimerase, EC 5.1.3.1
   D-ribulose 5-phosphate(2-) <=> D-xylulose 5-phosphate(2-)  (cytosol)
   Genes: g.210980.CDS.578

4. Transketolase, EC 2.2.1.1
   alpha-D-Ribose 5-phosphate + D-xylulose 5-phosphate(2-) <=> Glyceraldehyde 3-phosphate + Sedoheptulose 7-phosphate  (cytosol)
   Genes: g.210980.CDS.1335 or g.210980.CDS.1518

5. Transaldolase, EC 2.2.1.2
   Glyceraldehyde 3-phosphate + Sedoheptulose 7-phosphate <=> D-Erythrose 4-phosphate + D-Fructose 6-phosphate  (cytosol)
   Genes: g.210980.CDS.1599

6. Transketolase, EC 2.2.1.1
   D-Erythrose 4-phosphate + D-xylulose 5-phosphate(2-) <=> D-Fructose 6-phosphate + Glyceraldehyde 3-phosphate  (cytosol)
   Genes: g.210980.CDS.1335 or g.210980.CDS.1518